AGORA2 Streptococcus mutans TCI 78: Tetrahydrobiopterin metabolism
Organism: Streptococcus mutans TCI 78
3 reactions and 3 genes.

- 6,7-dihydrobiopterin + H+ + NADH → NAD+ + 5,6,7,8-tetrahydrobiopterin in the cytosol. 6, 7-Dihydropteridine Reductase (EC 1.5.1.34), encoded by K5C_RS0107185 or K5C_RS0105625. MetaNetX MNXR97436.
- GTP + H2O → 7,8-dihydroneopterin 3-triphosphate(4-) + Formate + H+ in the cytosol. GTP Cyclohydrolase I (EC 3.5.4.16), encoded by K5C_RS0104330. Rhea 17476; KEGG R00424; MetaNetX MNXR100453.
- 6,7-dihydrobiopterin + H+ + NADPH → NADP+ + 5,6,7,8-tetrahydrobiopterin in the cytosol. NADPH:6, 7-Dihydropteridine Oxidoreductase Ec:1.5.1.34, encoded by K5C_RS0105625 or K5C_RS0107185. MetaNetX MNXR105334.